Path2Models BMID000000141761: Thiamine metabolism
Organism: Sulfuricurvum kujiense (strain ATCC BAA-921 / DSM 16994 / JCM 11577 / YK-1)
8 reactions and 12 genes.
The model assigns no subsystems; reactions are grouped by the KEGG pathway of their KEGG reaction, so a group may be only a fragment of its pathway. Arrows are two-way because the pipeline did not curate directions.

reaction | equation | compartment | EC | gene rule | PMID
L-cysteine:[ThiI] sulfurtransferase | L-cysteine zwitterion + [Enzyme]-cysteine <=> L-alanine zwitterion + [Enzyme]-S-sulfanylcysteine | intracellular | 2.8.1.7 | Sulku_1520 or Sulku_2522 | -
R03472 | 4-amino-5-hydroxymethyl-2-methylpyrimidine <=> 5-amino-1-(5-phosphonato-D-ribosyl)imidazol-3-ium | intracellular | - | Sulku_0656 | -
2-methyl-4-amino-5-hydroxymethylpyrimidine-diphosphate:4-methyl-5-(2-phosphoethyl)-thiazole 2-methyl-4-aminopyridine-5-methenyltransferase | H(+) + 2-Methyl-4-amino-5-hydroxymethylpyrimidine diphosphate + 4-methyl-5-(2-phosphonatooxyethyl)thiazole(2-) <=> diphosphate(3-) + thiamine(1+) monophosphate(2-) | intracellular | 2.5.1.3 | Sulku_0821 or Sulku_1130 or Sulku_2500 or MetaCyc_GHTQ_847_MONOMER or MetaCyc_GHTQ_1156_MONOMER | -
ATP:thiamin-phosphate phosphotransferase | ATP + thiamine(1+) monophosphate(2-) <=> ADP + Thiamine diphosphate | intracellular | 2.7.4.16 | Sulku_1573 or MetaCyc_GHTQ_1605_MONOMER | -
Thiamin diphosphate phosphohydrolase | H2O + Thiamine diphosphate <=> H(+) + thiamine(1+) monophosphate(2-) + phosphate | intracellular | 3.6.1.15 | Sulku_1573 | -
1-Deoxy-D-xylulose-5-phosphate pyruvate-lyase (carboxylating) | H(+) + pyruvate + D-glyceraldehyde 3-phosphate <=> CO(2) + 1-deoxy-D-xylulose 5-phosphate(2-) | intracellular | 2.2.1.7 | Sulku_1915 or MetaCyc_GHTQ_1950_MONOMER | -
2-(2-carboxy-4-methylthiazol-5-yl)ethyl phosphate isomerase | 2-(2-carboxy-4-methylthiazol-5-yl)ethyl phosphate <=> (R,Z)- 2-(2-carboxy-4-methylthiazol-5(2H)-ylidene)ethyl phosphate | intracellular | 5.3.99.10 | - | -
ATP:4-methyl-5-(2-hydroxyethyl)-thiazole 2-phosphotransferase | H(+) + ADP + 4-methyl-5-(2-phosphonatooxyethyl)thiazole(2-) <=> ATP + 5-(2-hydroxyethyl)-4-methylthiazole | intracellular | 2.7.1.50 | - | -

Genes: Sulku_1573, MetaCyc_GHTQ_1605_MONOMER, Sulku_1520, Sulku_2522, Sulku_0656, Sulku_0821, Sulku_1130, Sulku_2500, MetaCyc_GHTQ_847_MONOMER, MetaCyc_GHTQ_1156_MONOMER, Sulku_1915, MetaCyc_GHTQ_1950_MONOMER